Lactobacillus paracasei strain RI-194 (Tjmoutinho/Lactobacillus): Cysteine and methionine metabolism
Organism: Lacticaseibacillus paracasei
10 reactions and 12 genes.
The model file names no subsystems; reactions are grouped by the subsystem or pathway that their identifiers have in BiGG, VMH, KEGG or MetaCyc, so a group may be only a fragment of its pathway.

reaction | equation | compartment | EC | gene rule | PMID
Methylthioadenosine methylthioribohydrolase | H2O + 5-Methylthioadenosine <=> Adenine + 5-Methylthio-D-ribose | cytosol | 3.2.2.16, 3.2.2.9 | 1597__SBML_DOTkSBML_DOT__peg_._324 and 1597__SBML_DOTkSBML_DOT__peg_._324 | -
S-Adenosyl-L-homocysteine homocysteinylribohydrolase | H2O + S-Adenosyl-homocysteine <=> Adenine + S-Ribosylhomocysteine | cytosol | 3.2.2.9 | 1597__SBML_DOTkSBML_DOT__peg_._324 and 1597__SBML_DOTkSBML_DOT__peg_._324 | -
3-Mercaptolactate:NAD+ oxidoreductase | NAD + 3-Mercaptolactate <=> NADH + H+ + Mercaptopyruvate | cytosol | 1.1.1.27 | 1597__SBML_DOTkSBML_DOT__peg_._2088 or 1597__SBML_DOTkSBML_DOT__peg_._346 or 1597__SBML_DOTkSBML_DOT__peg_._441 or 1597__SBML_DOTkSBML_DOT__peg_._478 | -
S-Adenosyl-L-homocysteine hydrolase | H2O + S-Adenosyl-homocysteine <=> Homocysteine + Adenosine | cytosol | 3.3.1.1 | 1597__SBML_DOTkSBML_DOT__peg_._3068 | -
5-Methyltetrahydropteroyltri-L-glutamate:L-homocysteine S-methyltransferase | Homocysteine + 5-Methyltetrahydropteroyltri-L-glutamate <=> L-Methionine + Tetrahydropteroyltri-L-glutamate | cytosol | 2.1.1.14 | 1597__SBML_DOTkSBML_DOT__peg_._2077 | -
ATP:L-methionine S-adenosyltransferase | H2O + ATP + L-Methionine => Phosphate + PPi + S-Adenosyl-L-methionine + H+ | cytosol | 2.5.1.6 | 1597__SBML_DOTkSBML_DOT__peg_._2261 | -
5-Methyltetrahydrofolate:L-homocysteine S-methyltransferase | Homocysteine + 5-Methyltetrahydrofolate => L-Methionine + Tetrahydrofolate | cytosol | 2.1.1.13 | - | -
Succinyl-CoA:L-homoserine O-succinyltransferase | Succinyl-CoA + L-Homoserine => CoA + O-Succinyl-L-homoserine | cytosol | 2.3.1.46 | 1597__SBML_DOTkSBML_DOT__peg_._876 | -
O3-acetyl-L-serine:hydrogen-sulfide 2-amino-2-carboxyethyltransferase | H2S + O-Acetyl-L-serine => Acetate + L-Cysteine | cytosol | 2.5.1.47, 2.5.1.65 | 1597__SBML_DOTkSBML_DOT__peg_._875 | -
L-Cysteine hydrogen-sulfide-lyase (deaminating; pyruvate-forming) | H2O + L-Cysteine => NH3 + Pyruvate + H+ + H2S | cytosol | 4.1.99.1, 4.4.1.1, 4.4.1.28 | 1597__SBML_DOTkSBML_DOT__peg_._2055 or 1597__SBML_DOTkSBML_DOT__peg_._1786 | -